One subsystem of JX_bin_31_pep (JianfengLiu1/Biohydrogen_GEMs_iMeta), a genome-scale metabolic model of an organism or community that the file does not name: 3 reactions and 3 genes.
The model file names no subsystems; reactions are grouped by the subsystem or pathway that their identifiers have in BiGG, VMH, KEGG or MetaCyc, so a group may be only a fragment of its pathway.

1. Inorganic diphosphatase, EC 3.6.1.1
   H2O + Diphosphate → H+ + 2 Phosphate  (cytosol)
   Genes: JX_bin_31_GM001299 or JX_bin_31_GM001458
   Rhea 24576, 24577; KEGG R00004; MetaNetX MNXR100808

2. Inorganic triphosphatase, EC 3.6.1.25
   H2O + Inorganic triphosphate → H+ + Phosphate + Diphosphate  (cytosol)
   Genes: JX_bin_31_GM001458
   Rhea 14157, 14158; KEGG R00138; MetaNetX MNXR103069

3. Phosphoenolpyruvate carboxykinase, EC 4.1.1.49
   ATP + Oxaloacetate → ADP + CO2 + Phosphoenolpyruvate  (cytosol)
   Genes: JX_bin_31_GM000483
   Rhea 18617, 18618; KEGG R00341; MetaNetX MNXR103099

Genes: JX_bin_31_GM001299, JX_bin_31_GM001458, JX_bin_31_GM000483

Subsystem: Anaplerotic Reactions